CH (cumbof/muODE): 1,3-dimethylbenzene degradation to 3-methylbenzoate
Organism: an organism or community that the file does not name
9 reactions and 3 genes.

1. 4-hydroxybenzaldehyde:NAD+ oxidoreductase (rxn00957_c0), EC 1.2.1.28
   H2O + NAD + p-Hydroxybenzaldehyde <=> 2 H+ + NADH + 4-Hydroxybenzoate  (cytosol)
   Genes: CP036523_1_1617
   KEGG R01293; MetaNetX MNXR105209

2. Benzaldehyde:NAD+ oxidoreductase (rxn01032_c0), EC 1.2.1.28
   H2O + NAD + Benzaldehyde <=> 2 H+ + NADH + Benzoate  (cytosol)
   Genes: CP036523_1_1617
   KEGG R01419, R01486; MetaNetX MNXR96365

3. Phenylethylalcohol:NAD+ oxidoreductase (rxn01902_c0), EC 1.1.1.1
   NAD + 2-phenylethanol <=> H+ + NADH + alpha-Tolualdehyde  (cytosol)
   Genes: CP036523_1_2134 or CP036523_1_370
   KEGG R02611; MetaNetX MNXR95722

4. 4-Hydroxyphenylethanol:NAD+ oxidoreductase (rxn02996_c0), EC 1.1.1.1
   NAD + Tyrosol <=> H+ + NADH + 4-Hydroxyphenylacetaldehyde  (cytosol)
   Genes: CP036523_1_2134 or CP036523_1_370
   KEGG R04304; MetaNetX MNXR108795

5. p-Methylbenzaldehyde:NADP+ oxidoreductase (rxn03601_c0), EC 1.2.1.28
   H2O + NADP + p-Tolualdehyde <=> 2 H+ + NADPH + Toluate  (cytosol)
   Genes: CP036523_1_1617
   KEGG R05289; MetaNetX MNXR109459

6. rxn03934 (rxn03934_c0), EC 1.2.1.28
   H2O + NADP + o-Tolualdehyde <=> 2 H+ + NADPH + o-Toluate  (cytosol)
   Genes: CP036523_1_1617
   KEGG R05663; MetaNetX MNXR109745

7. rxn03935 (rxn03935_c0), EC 1.2.1.28
   H2O + NADP + m-Tolualdehyde <=> 2 H+ + NADPH + m-toluate  (cytosol)
   Genes: CP036523_1_1617
   KEGG R05664; MetaNetX MNXR109746

8. Benzaldehyde dehydrogenase (rxn12781_c0), EC 1.2.1.7
   H2O + NAD + m-Tolualdehyde <=> 2 H+ + NADH + m-toluate  (cytosol)
   Genes: CP036523_1_1617
   MetaNetX MNXR94915

9. 3-hydroxybenzaldehyde:NAD+ oxidoreductase (rxn07482_c0), EC 1.2.1.28
   H2O + NAD + 3-Hydroxybenzaldehyde <=> 2 H+ + NADH + 3-Hydroxybenzoate  (cytosol)
   Genes: CP036523_1_1617
   KEGG R07667; MetaNetX MNXR111262